One subsystem of model_PKT_Acetone_iML1515 (anicetdji/metabolic-modelling), a genome-scale metabolic model of Escherichia coli str. K-12 substr. MG1655: 5 reactions and 4 genes.
The model file names no subsystems; reactions are grouped by the subsystem or pathway that their identifiers have in BiGG, VMH, KEGG or MetaCyc, so a group may be only a fragment of its pathway.

- Dehydroglycine + H2O + H+ -> Glyoxylate + Ammonium in the cytosol. Dehydroglycine Hydratase, spontaneous (no gene).
- 2 Glyoxylate + H+ -> 2-Hydroxy-3-oxopropanoate + CO2 in the cytosol. Glyoxalate carboligase (EC 4.1.1.47), encoded by gcl.
- Glyoxylate + H+ + NADH -> Glycolate + NAD+ in the cytosol. Glycolate dehydrogenase (NAD) (EC 1.1.1.26, 1.1.1.29, 1.1.1.79), encoded by ghrB or ghrA.
- Glyoxylate + H+ + NADPH -> Glycolate + NADP+ in the cytosol. Glycolate dehydrogenase (NADP) (EC 1.1.1.79), encoded by ghrA or ghrB.
- ATP + (R)-Glycerate -> 3-Phospho-D-glycerate + ADP + H+ in the cytosol. Glycerate kinase (EC 2.7.1.31), encoded by glxK.

Genes: gcl, glxK, ghrB, ghrA

Subsystem: Glyoxylate Metabolism